E. coli iJR904 (bioasp/meneco-pp): Lipopolysaccharide Biosynthesis / Recycling
Organism: an organism or community that the file does not name
44 reactions.
The model file names no subsystems; reactions are grouped by the subsystem or pathway that their identifiers have in BiGG, VMH, KEGG or MetaCyc, so a group may be only a fragment of its pathway.

- ATP C10H12N5O13P3 [cytosol] + Core oligosaccharide lipid A [cytosol] + H2O [cytosol] -> ADP C10H12N5O10P2 [cytosol] + H+ [cytosol] + Core oligosaccharide lipid A [periplasm] + Phosphate [cytosol]. Core oligosaccharide lipid A transport via ABC system (periplasm), no gene assigned.
- Core oligosaccharide lipid A + Undecaprenyl phosphate-4-amino-4-deoxy-L-arabinose -> 4-Amino-4-deoxy-L-arabinose modified core oligosaccharide lipid A + Undecaprenyl phosphate in the periplasm. LA4NTpp, no gene assigned.
- 4-Amino-4-deoxy-L-arabinose modified core oligosaccharide lipid A [periplasm] -> 4-Amino-4-deoxy-L-arabinose modified core oligosaccharide lipid A [extraorganism]. Arabinose modified core oligosaccharide lipid A transport via vector (periplasm to extracellular), no gene assigned.
- Undecaprenyl phosphate [periplasm] -> Undecaprenyl phosphate [cytosol]. Undecaprenyl phosphate transport (cytoplasm to periplasm), no gene assigned.
- Core oligosaccharide lipid A + (O16 antigen)x4 undecaprenyl diphosphate -> Undecaprenyl diphosphate + (O16 antigen)x4 core oligosaccharide lipid A + H+ in the periplasm. O16 anitgen (x4) ligase (periplasm), no gene assigned.
- (O16 antigen)x4 core oligosaccharide lipid A [periplasm] -> (O16 antigen)x4 core oligosaccharide lipid A [extraorganism]. O16 antigen (x4) core oligosaccharide lipid A transport (periplasm to extracellular), no gene assigned.
- (enterobacterial common antigen)x4 core oligosaccharide lipid A [periplasm] -> (enterobacterial common antigen)x4 core oligosaccharide lipid A [extraorganism]. Enterobacterial common antigen (x4) core oligosaccharide lipid A transport (periplasm to extracellular), no gene assigned.
- Undecaprenyl-diphospho N-acetylglucosamine-N-acetylmannosaminuronate-N-acetamido-4,6-dideoxy-D-galactose [cytosol] -> Undecaprenyl-diphospho N-acetylglucosamine-N-acetylmannosaminuronate-N-acetamido-4,6-dideoxy-D-galactose [periplasm]. Enterobacterial common antigen transferase (flippase, cytoplasm to periplasm), no gene assigned.
- 2 Undecaprenyl-diphospho N-acetylglucosamine-N-acetylmannosaminuronate-N-acetamido-4,6-dideoxy-D-galactose -> Undecaprenyl diphosphate + H+ + (enterobacterial common antigen)x2 undecaprenyl-diphosphate in the periplasm. Enterobacterial common antigen polymerase (periplasm), no gene assigned.
- (enterobacterial common antigen)x2 undecaprenyl-diphosphate + Undecaprenyl-diphospho N-acetylglucosamine-N-acetylmannosaminuronate-N-acetamido-4,6-dideoxy-D-galactose -> (enterobacterial common antigen)x3 undecaprenyl-diphosphate + Undecaprenyl diphosphate + H+ in the periplasm. Enterobacterial common antigen polymerase (periplasm), no gene assigned.
- (enterobacterial common antigen)x3 undecaprenyl-diphosphate + Undecaprenyl-diphospho N-acetylglucosamine-N-acetylmannosaminuronate-N-acetamido-4,6-dideoxy-D-galactose -> (enterobacterial common antigen)x4 undecaprenyl-diphosphate + Undecaprenyl diphosphate + H+ in the periplasm. Enterobacterial common antigen polymerase (periplasm), no gene assigned.
- Inner core oligosaccharide lipid A (E coli) + UDPglucose -> H+ + UDP C9H11N2O12P2 + Glucosyl-inner core oligosaccharide lipid A in the cytosol. Glucosyltransferase I (LPS core synthesis), no gene assigned.
- Glucosyl-galactosyl-glucosyl-inner core oligosaccharide lipid A + UDPglucose -> H+ + Glucosyl-glucosyl-galactosyl-glucosyl-inner core oligosaccharide lipid A + UDP C9H11N2O12P2 in the cytosol. Glucosyltransferase III (LPS core synthesis), no gene assigned.
- D-Glycero-D-manno-heptose 1,7-bisphosphate + H2O -> D-Glycero-D-manno-heptose 1-phosphate + Phosphate in the cytosol. D-glycero-D-manno-heptose 1,7-bisphosphate phosphatase, no gene assigned.
- ATP C10H12N5O13P3 + D-Glycero-D-manno-heptose 1-phosphate + H+ -> Diphosphate + adphep-DD in the cytosol. D-glycero-D-manno-hepose 1-phosphate adenyltransferase (EC 2.7.7.70), no gene assigned.
- adphep-DD -> adphep-LD in the cytosol. ADP-D-glycero-D-manno-heptose epimerase (EC 5.1.3.20), no gene assigned.
- adphep-LD + Heptosyl-kdo2-lipidA -> ADP C10H12N5O10P2 + H+ + Heptosyl-heptosyl-kdo2-lipidA in the cytosol. Heptosyltransferase II (LPS core synthesis) (EC 2), no gene assigned.
- ATP C10H12N5O13P3 + Heptosyl-heptosyl-kdo2-lipidA -> ADP C10H12N5O10P2 + H+ + Phospho-heptosyl-heptosyl-kdo2-lipidA in the cytosol. LPS heptose kinase I (LPS core synthesis), no gene assigned.
- adphep-LD + Phospho-heptosyl-heptosyl-kdo2-lipidA -> ADP C10H12N5O10P2 + H+ + Heptosyl-phospho-heptosyl-heptosyl-kdo2-lipidA in the cytosol. Heptosyltransferase III (LPS core synthesis), no gene assigned.
- D-Arabinose 5-phosphate + H2O + Phosphoenolpyruvate -> 3-Deoxy-D-manno-octulosonate 8-phosphate + Phosphate in the cytosol. 3-deoxy -D-manno-octulosonic -acid 8-phosphate synthase (EC 2.5.1.55), no gene assigned.
- H2O + 3-Deoxy-D-manno-octulosonate 8-phosphate -> Phosphate + 3-Deoxy-D-manno-2-octulosonate in the cytosol. 3-deoxy-manno-octulosonate-8-phosphatase (EC 3.1.3.45), no gene assigned.
- CTP C9H12N3O14P3 + 3-Deoxy-D-manno-2-octulosonate -> CMP-3-deoxy-D-manno-octulosonate + Diphosphate in the cytosol. 3-deoxy-manno-octulosonate cytidylyltransferase (EC 2.7.7.38), no gene assigned.
- CMP-3-deoxy-D-manno-octulosonate + 2,3,2'3'-Tetrakis(beta-hydroxymyristoyl)-D-glucosaminyl-1,6-beta-D-glucosamine 1,4'-bisphosphate -> H+ + KDO-lipid IV(A) + CMP C9H12N3O8P in the cytosol. 3-deoxy-D-manno-octulosonic acid transferase (EC 2.4.99.12), no gene assigned.
- CMP-3-deoxy-D-manno-octulosonate + KDO-lipid IV(A) -> H+ + KDO(2)-lipid IV(A) + CMP C9H12N3O8P in the cytosol. 3-deoxy-D-manno-octulosonic acid transferase (EC 2.4.99.13), no gene assigned.
- Dodecanoyl-ACP (n-C12:0ACP) + KDO(2)-lipid IV(A) -> ACP + KDO(2)-lipid IV(A) with laurate in the cytosol. Endotoxin Synthesis (lauroyl transferase) (EC 2.3.1.241), no gene assigned.
- KDO(2)-lipid IV(A) with laurate + Myristoyl-ACP (n-C14:0ACP) -> KDO(2)-lipid (A) + ACP in the cytosol. Endotoxin Synthesis (myristoyl transferase) (EC 2.3.1.243), no gene assigned.
- ATP C10H12N5O13P3 [cytosol] + H2O [cytosol] + KDO(2)-lipid (A) [cytosol] -> ADP C10H12N5O10P2 [cytosol] + KDO(2)-lipid (A) [periplasm] + H+ [cytosol] + Phosphate [cytosol]. Lipid A transport via ABC system (periplasm), no gene assigned.
- KDO(2)-lipid (A) [periplasm] -> KDO(2)-lipid (A) [extraorganism]. Lipid A transport via vector (periplasm to extracellular), no gene assigned.
- H+ + Hexadecanoate (n-C16:0) + KDO(2)-lipid (A) -> Hepta-acylated KDO(2)-lipid (A) + H2O in the extraorganism. Lipid A:hexadecanoate transferase (n-C16:0) (extracellular membrane), no gene assigned.
- KDO(2)-lipid (A) + Phosphatidylethanolamine (dioctadec-11-enoyl, n-C18:1) -> Phosphoethanolamine KDO(2)-lipid (A) + 1,2-Diacyl-sn-glycerol (dioctadec-11-enoyl, n-C18:1) in the periplasm. Phosphoethanolamine transferase (c-C16:1), no gene assigned.
- Cis-hexadec-9-enoyl-[acyl-carrier protein] (n-C16:1) + KDO(2)-lipid IV(A) -> ACP + KDO(2)-lipid IV(A) with palmitoleoyl in the cytosol. Endotoxin Synthesis (palmitoleoyl ACP), no gene assigned.
- KDO(2)-lipid IV(A) with palmitoleoyl + Myristoyl-ACP (n-C14:0ACP) -> Cold adapted KDO(2)-lipid (A) + ACP in the cytosol. Endotoxin Synthesis (myristoyl transferase), no gene assigned.
- ATP C10H12N5O13P3 [cytosol] + H2O [cytosol] + Cold adapted KDO(2)-lipid (A) [cytosol] -> ADP C10H12N5O10P2 [cytosol] + H+ [cytosol] + Cold adapted KDO(2)-lipid (A) [periplasm] + Phosphate [cytosol]. Lipid (cold) A transport via ABC system (periplasm), no gene assigned.
- Core oligosaccharide lipid A + H+ + Hexadecanoate (n-C16:0) -> Hepta-acylated core oligosaccharide lipid A (E. coli) + H2O in the extraorganism. Core oligosaccharide lipid A:hexadecanoate transferase (n-C16:0) (extracellular membrane), no gene assigned.
- O16 antigen undecaprenyl diphosphate [cytosol] -> O16 antigen undecaprenyl diphosphate [periplasm]. O16 antigen (flippase, cytoplasm to periplasm), no gene assigned.
- (O16 antigen)x2 undecaprenyl diphosphate + O16 antigen undecaprenyl diphosphate -> (O16 antigen)x3 undecaprenyl diphosphate + Undecaprenyl diphosphate + H+ in the periplasm. O16 antigen polymerase (periplasm), no gene assigned.
- (O16 antigen)x3 undecaprenyl diphosphate + O16 antigen undecaprenyl diphosphate -> Undecaprenyl diphosphate + (O16 antigen)x4 undecaprenyl diphosphate + H+ in the periplasm. O16 antigen polymerase (periplasm), no gene assigned.
- O-acetyl-rhamanosyl-N-acetylglucosamyl-undecaprenyl diphosphate + UDPglucose -> H+ + Glucosyl-O-acetyl-rhamanosyl-N-acetylglucosamyl-undecaprenyl diphosphate + UDP C9H11N2O12P2 in the cytosol. Glucosyltransferase I (LPS O16 antigen biosynthesis), no gene assigned.
- H2O + UDP-3-O-(3-hydroxytetradecanoyl)-N-acetylglucosamine -> Acetate + UDP-3-O-(3-hydroxytetradecanoyl)-D-glucosamine in the cytosol. UDP-3-O-acetylglucosamine deacetylase (EC 3.5.1.108), no gene assigned.
- (R)-3-Hydroxytetradecanoyl-[acyl-carrier protein] + UDP-3-O-(3-hydroxytetradecanoyl)-D-glucosamine -> H+ + UDP-2,3-bis(3-hydroxytetradecanoyl)glucosamine + ACP in the cytosol. UDP-3-O-(3-hydroxymyristoyl)glucosamine acyltransferase (EC 2.3.1.191), no gene assigned.
- 2,3-Bis(3-hydroxytetradecanoyl)-beta-D-glucosaminyl 1-phosphate + UDP-2,3-bis(3-hydroxytetradecanoyl)glucosamine -> H+ + Lipid A Disaccharide + UDP C9H11N2O12P2 in the cytosol. Lipid A disaccaride synthase (EC 2.4.1.182), no gene assigned.
- ATP C10H12N5O13P3 + Lipid A Disaccharide -> ADP C10H12N5O10P2 + 2,3,2'3'-Tetrakis(beta-hydroxymyristoyl)-D-glucosaminyl-1,6-beta-D-glucosamine 1,4'-bisphosphate + H+ in the cytosol. Tetraacyldisaccharide 4'kinase (EC 2.7.1.130), no gene assigned.
- 10-Formyltetrahydrofolate + Uridine 5''-diphospho-{beta}-4-deoxy-4-amino-L-arabinose -> H+ + Uridine 5''-diphospho-{beta}-4-deoxy-4-formamido-L-arabinose + 5,6,7,8-Tetrahydrofolate in the cytosol. UDP-L-Ara4N formyltransferase (EC 2.1.2.13), no gene assigned.
- Undecaprenyl phosphate-4-amino-4-deoxy-L-arabinose [cytosol] -> Undecaprenyl phosphate-4-amino-4-deoxy-L-arabinose [periplasm]. Transport (cytoplasm to periplasm), no gene assigned.